Oxidative phosphorylation - Amycolatopsis sp. DSM 110486
KEGG pathway amyd00190
Organism: Amycolatopsis sp. DSM 110486 (Prokaryotes > Bacteria > Actinomycetota > Amycolatopsis)
Genes are placed on KEGG's reference pathway by orthology. The organism may not use every step.
Only part of this genome's gene assignments is listed here.
Class: Metabolism > Energy metabolism

Reactions:
* Succinate + Quinone => Fumarate + Hydroquinone. Quinone + Succinate <=> Hydroquinone + Fumarate (R02164, EC 1.3.5.1). Catalysed by succinate dehydrogenase iron-sulfur subunit: K1T34_29845; succinate dehydrogenase cytochrome b subunit: sdhC (K1T34_22765).
* Ubiquinone + NADH + H+ => Ubiquinol + NAD+. Ubiquinone + NADH + H+ + 4 H+ <=> Ubiquinol + NAD+ + 4 H+ (R11945, EC 7.1.1.2). Catalysed by NADH-quinone oxidoreductase subunit C: K1T34_21310; NADH-quinone oxidoreductase subunit D: K1T34_21315; NADH-quinone oxidoreductase subunit E: nuoE (K1T34_21320); NADH-quinone oxidoreductase subunit H: nuoH (K1T34_21335); NADH-quinone oxidoreductase subunit I: nuoI (K1T34_21340); NADH-quinone oxidoreductase subunit K: nuoK (K1T34_21350); NADH-quinone oxidoreductase subunit L: nuoL (K1T34_21355); NADH-quinone oxidoreductase subunit N: nuoN (K1T34_21365).

Other genes on the map:
* cydB (K1T34_18900): cytochrome d ubiquinol oxidase subunit II [K00426; EC 7.1.1.7]
* K1T34_46935: cytochrome d ubiquinol oxidase subunit II [K00426; EC 7.1.1.7]
* atpB (K1T34_08945): F-type H+-transporting ATPase subunit a [K02108]
* K1T34_08940: ATP F0F1 synthase subunit C [K02110]
* atpA (K1T34_08925): F-type H+/Na+-transporting ATPase subunit alpha [K02111; EC 7.1.2.2, 7.2.2.1]
* atpD (K1T34_08915): F-type H+/Na+-transporting ATPase subunit beta [K02112; EC 7.1.2.2, 7.2.2.1]
* ctaD (K1T34_01315): cytochrome c oxidase subunit I [K02274; EC 7.1.1.9]
* ctaD (K1T34_08720): cytochrome c oxidase subunit I [K02274; EC 7.1.1.9]
* ctaD (K1T34_25450): cytochrome c oxidase subunit I [K02274; EC 7.1.1.9]
* ctaD (K1T34_41545): cytochrome c oxidase subunit I [K02274; EC 7.1.1.9]
* ctaD (K1T34_42295): cytochrome c oxidase subunit I [K02274; EC 7.1.1.9]
* coxB (K1T34_29040): cytochrome c oxidase subunit II [K02275; EC 7.1.1.9]
* ppk2 (K1T34_38950): polyphosphate kinase [K22468; EC 2.7.4.34]

Modules complete in this genome:
* NADH:quinone oxidoreductase, prokaryotes (M00144)
* Succinate dehydrogenase, prokaryotes (M00149)
* Cytochrome c oxidase, prokaryotes (M00155)
* F-type ATPase, prokaryotes and chloroplasts (M00157)
